One subsystem of Path2Models BMID000000140668, a genome-scale metabolic model of Arthrobacter aurescens (strain TC1): 6 reactions and 16 genes.
The model assigns no subsystems; reactions are grouped by the KEGG pathway of their KEGG reaction, so a group may be only a fragment of its pathway. Arrows are two-way because the pipeline did not curate directions.

- H2O + citraconate(2-) <=> D-erythro-3-methylmalate(2-) in the intracellular. R03898 (EC 4.2.1.35), encoded by AAur_2485 or AAur_2486. KEGG R03898.
- NADH(2-) + CO(2) + 2-oxobutanoate <=> D-erythro-3-methylmalate(2-) + NAD(+) in the intracellular. (2R,3S)-3-methylmalate:NAD+ oxidoreductase (EC 1.1.1.85, 1.1.1.n5), encoded by AAur_2498. KEGG R00994.
- H2O + citraconate(2-) <=> D-citramalate(2-) in the intracellular. (R)-2-Methylmalate hydro-lyase (EC 4.2.1.35), encoded by AAur_2485 or AAur_2486. KEGG R03896.
- H(+) + 2 pyruvate <=> CO(2) + 2-acetyllactate in the intracellular. pyruvate:pyruvate acetaldehydetransferase (decarboxylating) (EC 2.2.1.6, 4.1.3.18), encoded by AAur_0745 or AAur_1059 or AAur_2508 or AAur_2509 or MetaCyc_GI59_244_MONOMER or MetaCyc_GI59_745_MONOMER or MetaCyc_GI59_1059_MONOMER or MetaCyc_GI59_1979_MONOMER or MetaCyc_GI59_2507_MONOMER or MetaCyc_GI59_2508_MONOMER. KEGG R00006, R00226.
- 2 pyruvate <=> 4-hydroxy-4-methyl-2-oxoglutarate(2-) in the intracellular. 4-hydroxy-4-methyl-2-oxoglutarate pyruvate-lyase (pyruvate-forming) (EC 4.1.3.17), encoded by AAur_3908. KEGG R00008.
- CoA + itaconate(2-) + ATP <=> itaconyl-CoA(5-) + ADP + phosphate in the intracellular. Itaconate:CoA ligase (ADP-forming) (EC 6.2.1.5), encoded by AAur_1044 or AAur_1045. KEGG R02404.

Genes: AAur_2485, AAur_2486, AAur_2498, AAur_0745, AAur_1059, AAur_2508, AAur_2509, MetaCyc_GI59_244_MONOMER, MetaCyc_GI59_745_MONOMER, MetaCyc_GI59_1059_MONOMER, MetaCyc_GI59_1979_MONOMER, MetaCyc_GI59_2507_MONOMER, MetaCyc_GI59_2508_MONOMER, AAur_3908, AAur_1044, AAur_1045

Subsystem: C5-Branched dibasic acid metabolism